Path2Models BMID000000141019: Taurine and hypotaurine metabolism
Organism: Segniliparus rotundus (strain ATCC BAA-972 / CDC 1076 / CIP 108378 / DSM 44985 / JCM 13578)
10 reactions and 14 genes.
The model assigns no subsystems; reactions are grouped by the KEGG pathway of their KEGG reaction, so a group may be only a fragment of its pathway. Arrows are two-way because the pipeline did not curate directions.

1. 3-Sulfo-L-alanine carboxy-lyase (taurine-forming), EC 4.1.1.-, 4.1.1.15, 4.1.1.29
   H(+) + L-cysteate(1-) <-> CO(2) + taurine  (intracellular)
   Genes: Srot_0273

2. Taurine, 2-oxoglutarate:O2 oxidoreductase (sulfite-forming), EC 1.14.11.17
   CO(2) + ammonioacetaldehyde + succinate(2-) + HSO(3)(-) <-> 2-oxoglutarate + taurine + dioxygen  (intracellular)
   Genes: Srot_1627 or MetaCyc_GHEU_1657_MONOMER

3. L-glutamate:NAD+ oxidoreductase (deaminating), EC 1.4.1.2, 1.4.1.3, 1.4.1.4
   H2O + NAD(+) + L-glutamate <-> H(+) + NADH(2-) + NH4(+) + 2-oxoglutarate  (intracellular)
   Genes: Srot_1885 or Srot_0384 or Srot_0385 or Srot_2679 or MetaCyc_GHEU_1921_MONOMER

4. taurine:2-oxoglutarate aminotransferase, EC 2.6.1.55
   2-oxoglutarate + taurine <-> sulfoacetaldehyde + L-glutamate  (intracellular)
   Genes: Srot_1583

5. L-Alanine:NAD+ oxidoreductase (deaminating), EC 1.4.1.1
   H2O + L-alanine zwitterion + NAD(+) <-> H(+) + NADH(2-) + NH4(+) + pyruvate  (intracellular)
   Genes: Srot_1230

6. L-Cysteine:oxygen oxidoreductase, EC 1.13.11.20
   H(+) + 3-sulfino-L-alanine <-> dioxygen + L-cysteine zwitterion  (intracellular)
   Genes: MetaCyc_GHEU_526_MONOMER

7. (5-L-glutamyl)-peptide:taurine 5-glutamyltransferase, EC 2.3.2.2
   taurine + (5-L-Glutamyl)-peptide <-> a peptide + 5-Glutamyl-taurine  (intracellular)
   Genes: Srot_0608

8. 3-Sulfino-L-alanine carboxy-lyase, EC 4.1.1.15, 4.1.1.29
   H(+) + 3-sulfino-L-alanine <-> CO(2) + hypotaurine zwitterion  (intracellular)
   Genes: Srot_0273

9. ATP:acetate phosphotransferase, EC 2.7.2.1, 2.7.2.15
   acetyl phosphate(2-) + ADP <-> acetate + ATP  (intracellular)
   Genes: Srot_2367 or MetaCyc_GHEU_2409_MONOMER

10. acetyl-CoA:phosphate acetyltransferase, EC 2.3.1.8
   CoA + acetyl phosphate(2-) <-> acetyl-CoA(4-) + phosphate  (intracellular)